Gut microbiome atlas model msp_0463: Valine, leucine and isoleucine biosynthesis
Organism: [Clostridium] sp. CAG:167 (metagenomic species pangenome msp_0463)
12 reactions.
The model file names no subsystems; reactions are grouped by the subsystem or pathway that their identifiers have in BiGG, VMH, KEGG or MetaCyc, so a group may be only a fragment of its pathway.

1. rxn00735, EC 1.1.1.85
   NADH + CO2 + 2-Oxobutyrate <=> NAD + D-erythro-3-Methylmalate  (cytosol)

2. rxn02751
   H2O + Citraconate <=> D-erythro-3-Methylmalate  (cytosol)

3. 3-Carboxy-3-hydroxy-4-methylpentanoate 3-methyl-2-oxobutanoate-lyase, EC 2.3.3.13, 4.1.3.12
   H2O + Acetyl-CoA + 3-Methyl-2-oxobutanoate => CoA + H+ + 2-Isopropylmalate  (cytosol)

4. 2-Isopropylmalate hydro-lyase, EC 4.2.1.33
   2-Isopropylmalate <=> H2O + 2-Isopropylmaleate  (cytosol)

5. 3-Isopropylmalate hydro-lyase, EC 4.2.1.33
   3-Isopropylmalate <=> H2O + 2-Isopropylmaleate  (cytosol)

6. (R)-2-Methylmalate hydro-lyase, EC 4.2.1.35
   D-Citramalate <=> H2O + Citraconate  (cytosol)

7. 3-Isopropylmalate:NAD+ oxidoreductase, EC 1.1.1.85
   NAD + 3-Isopropylmalate <=> NADH + H+ + 2-isopropyl-3-oxosuccinate  (cytosol)

8. (R)-2,3-Dihydroxy-3-methylbutanoate:NADP+ oxidoreductase, EC 1.1.1.86
   NADPH + H+ + 2-Oxo-3-hydroxyisovalerate => NADP + 2,3-Dihydroxy-isovalerate  (cytosol)

9. 2-aceto-2-hydroxybutanoate synthase, EC 4.1.3.18
   Pyruvate + H+ + 2-Oxobutyrate => CO2 + 2-Aceto-2-hydroxybutanoate  (cytosol)

10. (S)-2-Aceto-2-hydroxybutanoate:NADP+ oxidoreductase (isomerizing), EC 1.1.1.86, 5.4.99.3
   2-Aceto-2-hydroxybutanoate <=> (R)-3-Hydroxy-3-methyl-2-oxopentanoate  (cytosol)

11. (R)-2,3-Dihydroxy-3-methylpentanoate:NADP+ oxidoreductase, EC 1.1.1.86
   NADPH + H+ + (R)-3-Hydroxy-3-methyl-2-oxopentanoate => NADP + 2,3-Dihydroxy-3-methylvalerate  (cytosol)

12. (R)-2,3-Dihydroxy-3-methylpentanoate hydro-lyase, EC 4.2.1.9
   2,3-Dihydroxy-3-methylvalerate => H2O + 3MOP  (cytosol)